One subsystem of 165 (SBRG/bigg_models), a genome-scale metabolic model of an organism or community that the file does not name: 14 reactions and 21 genes.

1. Fumarate reductase, EC 1.3.99.1
   Fumarate + 2-Demethylmenaquinol 8 → Succinate + 2-Demethylmenaquinone 8  (cytosol)
   Genes: SSON_4337 and SSON_4338 and SSON_4339 and SSON_4340

2. Succinyl-CoA synthetase (ADP-forming), EC 6.2.1.5
   Succinate + ATP + Coenzyme A ⇌ ADP + Succinyl-CoA + Phosphate  (cytosol)
   Genes: SSON_0679 and SSON_0680

3. Fumarase, EC 4.2.1.2
   Fumarate + H2O ⇌ L-Malate  (cytosol)
   Genes: SSON_1548 or SSON_1548 or SSON_1549

4. Malate dehydrogenase, EC 1.1.1.299, 1.1.1.37
   L-Malate + Nicotinamide adenine dinucleotide ⇌ Oxaloacetate + Nicotinamide adenine dinucleotide - reduced + H+  (cytosol)
   Genes: SSON_3378

5. Citrate synthase, EC 2.3.3.1, 2.3.3.16, 2.3.3.3
   H2O + Acetyl-CoA + Oxaloacetate → Citrate + Coenzyme A + H+  (cytosol)
   Genes: SSON_0671

6. Aconitase (half-reaction A, Citrate hydro-lyase), EC 4.2.1.3
   Citrate ⇌ cis-Aconitate + H2O  (cytosol)
   Genes: SSON_0126 or SSON_1864

7. Aconitase (half-reaction B, Isocitrate hydro-lyase), EC 4.2.1.3
   cis-Aconitate + H2O ⇌ Isocitrate  (cytosol)
   Genes: SSON_0126 or SSON_1864

8. Isocitrate dehydrogenase (NADP), EC 1.1.1.42
   Nicotinamide adenine dinucleotide phosphate + Isocitrate ⇌ Nicotinamide adenine dinucleotide phosphate - reduced + CO2 + 2-Oxoglutarate  (cytosol)
   Genes: SSON_1154

9. 2-Oxogluterate dehydrogenase, EC 1.2.1.52, 1.2.4.2, 1.8.1.4
   Coenzyme A + Nicotinamide adenine dinucleotide + 2-Oxoglutarate → CO2 + Succinyl-CoA + Nicotinamide adenine dinucleotide - reduced  (cytosol)
   Genes: SSON_0124 and SSON_0677 and SSON_0678

10. Citrate lyase, EC 4.1.3.6
   Citrate → Acetate + Oxaloacetate  (cytosol)
   Genes: (SSON_0567 and SSON_0568 and SSON_0569) and SSON_0566

11. Malate oxidase, EC 1.1.5.4
   L-Malate + O2 ⇌ Hydrogen peroxide + Oxaloacetate  (cytosol)

12. Malate dehydrogenase (ubiquinone 8 as acceptor)
   Ubiquinone-8 + L-Malate → Ubiquinol-8 + Oxaloacetate  (cytosol)
   Genes: SSON_2268

13. Malate dehydrogenase (menaquinone 8 as acceptor)
   Menaquinone 8 + L-Malate → Oxaloacetate + Menaquinol 8  (cytosol)
   Genes: SSON_2268

14. Fumarate reductase
   Fumarate + Menaquinol 8 → Succinate + Menaquinone 8  (cytosol)
   Genes: SSON_4337 and SSON_4338 and SSON_4339 and SSON_4340

Subsystem: Citric Acid Cycle